Lactobacillus crispatus strain DISK12 (Tjmoutinho/Lactobacillus): Reactions with no subsystem (part 1 of 3)
Organism: Lactobacillus crispatus
327 reactions and 260 genes.

1. N-Acyl-L-aspartate amidohydrolase (rxn00390_c), EC 3.5.1.15
   H2O + N-Acyl-L-aspartate ⇌ L-Aspartate + Carboxylic acid  (cytosol)
   Genes: 47770_._138_._peg_._1486 or 47770_._138_._peg_._539 or 47770_._138_._peg_._716

2. aminopeptidase (rxn12637_c), EC 3.4.13.18
   H2O + gly-asp-L ⇌ Glycine + L-Aspartate  (cytosol)
   Genes: 47770_._138_._peg_._333 or 47770_._138_._peg_._440

3. Gly-Phe aminopeptidase (rxn12846_c), EC 3.4.11.2
   H2O + Gly-Phe ⇌ Glycine + L-Phenylalanine  (cytosol)
   Genes: 47770_._138_._peg_._333 or 47770_._138_._peg_._440

4. aminopeptidase (rxn12641_c), EC 3.4.13.18
   H2O + L-alanylglycine ⇌ Glycine + L-Alanine  (cytosol)
   Genes: 47770_._138_._peg_._333 or 47770_._138_._peg_._440

5. Gly-Try aminopeptidase (rxn12847_c), EC 3.4.11.2
   H2O + Gly-Tyr ⇌ Glycine + L-Tyrosine  (cytosol)
   Genes: 47770_._138_._peg_._333 or 47770_._138_._peg_._440

6. aminopeptidase (rxn12646_c), EC 3.4.13.18
   H2O + Gly-Gln ⇌ Glycine + L-Glutamine  (cytosol)
   Genes: 47770_._138_._peg_._333 or 47770_._138_._peg_._440

7. Gly-Cys aminopeptidase (rxn12844_c), EC 3.4.11.2
   H2O + Gly-Cys ⇌ Glycine + L-Cysteine  (cytosol)
   Genes: 47770_._138_._peg_._333 or 47770_._138_._peg_._440

8. methionyl aminopeptidase (rxn12634_c)
   H2O + gly-glu-L ⇌ L-Glutamate + Glycine  (cytosol)
   Genes: 47770_._138_._peg_._333 or 47770_._138_._peg_._440

9. 10-Formyltetrahydrofolate:L-glutamate ligase (ADP-forming) (rxn01210_c), EC 6.3.2.12, 6.3.2.17
   ATP + L-Glutamate + 10-Formyltetrahydrofolate → ADP + Phosphate + H+ + 10-Formyl-THF-L-glutamate  (cytosol)
   Genes: 47770_._138_._peg_._149 and 47770_._138_._peg_._149

10. methionyl aminopeptidase (rxn12640_c)
   H2O + ala-L-glu-L ⇌ L-Glutamate + L-Alanine  (cytosol)
   Genes: 47770_._138_._peg_._333 or 47770_._138_._peg_._440

11. 4-Hydroxy-L-glutamate:2-oxoglutarate aminotransferase (rxn02339_c), EC 2.6.1.23
   2-Oxoglutarate + 4-Hydroxy-L-glutamate ⇌ L-Glutamate + 4-Hydroxy-2-oxoglutarate  (cytosol)
   Genes: 47770_._138_._peg_._216 or 47770_._138_._peg_._2237

12. ATP:L-glutamate 1-phosphotransferase (rxn00181_c), EC 2.7.2.13
   ATP + L-Glutamate + H+ ⇌ ADP + L-Glutamyl 1-phosphate  (cytosol)
   Genes: 47770_._138_._peg_._256

13. GramPositiveBiomass auto biomass (bio1)
   41.2914 ATP + 0.00793966 NAD + 0.00793966 NADP + 0.00793966 CoA + 0.00793966 FAD + 0.00793966 Pyridoxal phosphate + 0.00793966 S-Adenosyl-L-methionine + 0.261005 L-Glutamate + 0.00793966 Heme + 0.00793966 Mn2+ + 0.409331 Glycine + 0.00793966 Zn2+ + 0.267561 L-Alanine + 0.0424026 GTP + 0.323695 L-Lysine + 0.148326 L-Aspartate + 0.00793966 GSH + 0.00793966 Sulfate + 0.193398 L-Arginine + 0.0261242 CTP + 0.261005 L-Glutamine + 0.216753 L-Serine + 0.00793966 TPP + 0.00793966 Cu2+ + 0.113498 L-Methionine + 0.0282247 UTP + 0.00793966 Ca2+ + 0.0544956 L-Tryptophan + 0.176189 L-Phenylalanine + 41.257 H+ + 0.11104 L-Tyrosine + 0.056954 L-Cysteine + 0.00793966 Tetrahydrofolate + 0.00793966 Cl- + 0.34746 L-Leucine + 0.0170589 dATP + 0.00793966 Putrescine + 0.0819482 L-Histidine + 0.161028 L-Proline + 0.148326 L-Asparagine + 0.00793966 Co2+ + 0.307716 L-Valine + 0.186842 L-Threonine + 0.00793966 Calomide + 0.00793966 10-Formyltetrahydrofolate + 0.00793966 K+ + 0.00793966 Riboflavin + 0.00981821 dGTP + 0.00793966 Mg + 0.00793966 Spermidine + 0.270429 L-Isoleucine + 0.00793966 5-Methyltetrahydrofolate + 0.00981821 dCTP + 0.0170589 TTP + 0.00793966 Siroheme + 0.00180606 Bactoprenyl diphosphate + 0.00793966 Fe2+ + 0.00793966 fe3 + 0.00180606 tcam + 0.00793966 ACP + 0.00793966 2-Demethylmenaquinone 8 + 0.00793966 Menaquinone 8 + 0.00858713 phosphatidylethanolamine dioctadecanoyl + 0.00858713 Phosphatidylglycerol dioctadecanoyl + 0.00793966 Ubiquinone-8 + 0.00180606 Peptidoglycan polymer (n subunits) + 0.00180606 glycerol teichoic acid (n=45), linked, unsubstituted + 0.00180606 glycerol teichoic acid (n=45), linked, D-ala substituted + 0.00180606 glycerol teichoic acid (n=45), linked, glucose substituted + 0.00858713 Diisoheptadecanoylphosphatidylethanolamine + 0.00858713 Dianteisoheptadecanoylphosphatidylethanolamine + 0.00858713 Diisoheptadecanoylphosphatidylglycerol + 0.00858713 Dianteisoheptadecanoylphosphatidylglycerol + 0.00180606 Stearoyllipoteichoic acid (n=24), linked, unsubstituted + 0.00180606 Isoheptadecanoyllipoteichoic acid (n=24), linked, unsubstituted + 0.00180606 Anteisoheptadecanoyllipoteichoic acid (n=24), linked, unsubstituted + 0.00180606 Stearoyllipoteichoic acid (n=24), linked, glucose substituted + 0.00180606 Isoheptadecanoyllipoteichoic acid (n=24), linked, glucose substituted + 0.00180606 Anteisoheptadecanoyllipoteichoic acid (n=24), linked, glucose substituted + 0.00180606 Stearoyllipoteichoic acid (n=24), linked, N-acetyl-D-glucosamine + 0.00180606 Isoheptadecanoyllipoteichoic acid (n=24), linked, N-acetyl-D-glucosamine + 0.00180606 Anteisoheptadecanoyllipoteichoic acid (n=24), linked, N-acetyl-D-glucosamine + 0.00180606 Stearoyllipoteichoic acid (n=24), linked, D-alanine substituted + 0.00180606 Isoheptadecanoyllipoteichoic acid (n=24), linked, D-alanine substituted + 0.00180606 Anteisoheptadecanoyllipoteichoic acid (n=24), linked, D-alanine substituted + 0.00858713 Stearoylcardiolipin (B. subtilis) + 0.00858713 Isoheptadecanoylcardiolipin (B. subtilis) + 0.00858713 Anteisoheptadecanoylcardiolipin (B. subtilis) + Protein biosynthesis + DNA replication + RNA transcription → 45.354 H2O + 41.257 ADP + 41.2491 Phosphate + 0.1849 PPi + 0.00793966 Dimethylbenzimidazole + 0.00793966 Cobinamide + Biomass + 0.00793966 apo-ACP + 0.00722423 Peptidoglycan polymer (n-1 subunits)  (cytosol)

14. Peptidoglycan subunit synthesis (rxn10199_c)
   Undecaprenyl-diphospho-N-acetylmuramoyl--N-acetylglucosamine-L-ala-D-glu-meso-2-6-diaminopimeloyl-D-ala-D-ala + Peptidoglycan polymer (n-1 subunits) ⇌ Bactoprenyl diphosphate + Peptidoglycan polymer (n subunits)  (cytosol)
   Genes: 47770_._138_._peg_._1473 or 47770_._138_._peg_._2035 or 47770_._138_._peg_._2223 or 47770_._138_._peg_._507 or 47770_._138_._peg_._508 or 47770_._138_._peg_._509 or 47770_._138_._peg_._573 or 47770_._138_._peg_._712

15. Teichoic acid (unsubstituted) export (rxn10194_c), EC 3.6.3.40
   Prenol-45n teichoic acid + Peptidoglycan polymer (n-1 subunits) → H+ + Undecaprenylphosphate + glycerol teichoic acid (n=45), linked, unsubstituted  (cytosol)

16. Teichoic acid (D-alanine substituted) export (rxn10196_c), EC 3.6.3.40
   Prenol-45n teichoic acid-alanine substituted + Peptidoglycan polymer (n-1 subunits) → H+ + Undecaprenylphosphate + glycerol teichoic acid (n=45), linked, D-ala substituted  (cytosol)

17. Teichoic acid (glucose substituted) export (rxn10195_c), EC 3.6.3.40
   Prenol-45n teichoic acid-glucose substituted + Peptidoglycan polymer (n-1 subunits) → H+ + Undecaprenylphosphate + glycerol teichoic acid (n=45), linked, glucose substituted  (cytosol)

18. methionyl aminopeptidase (rxn12644_c)
   H2O + ala-L-Thr-L ⇌ L-Alanine + L-Threonine  (cytosol)
   Genes: 47770_._138_._peg_._333 or 47770_._138_._peg_._440

19. aminopeptidase (rxn12639_c), EC 3.4.13.18
   H2O + Ala-Gln ⇌ L-Alanine + L-Glutamine  (cytosol)
   Genes: 47770_._138_._peg_._333 or 47770_._138_._peg_._440

20. aminopeptidase (rxn12633_c), EC 3.4.13.18
   H2O + ala-L-asp-L ⇌ L-Alanine + L-Aspartate  (cytosol)
   Genes: 47770_._138_._peg_._333 or 47770_._138_._peg_._440

21. aminopeptidase (rxn12642_c), EC 3.4.13.18
   H2O + Ala-His ⇌ L-Alanine + L-Histidine  (cytosol)
   Genes: 47770_._138_._peg_._333 or 47770_._138_._peg_._440

22. methionyl aminopeptidase (rxn12636_c)
   H2O + H+ + met-L-ala-L ⇌ L-Alanine + L-Methionine  (cytosol)
   Genes: 47770_._138_._peg_._333 or 47770_._138_._peg_._440

23. aminopeptidase (rxn12635_c), EC 3.4.13.18
   H2O + Gly-Met ⇌ Glycine + L-Methionine  (cytosol)
   Genes: 47770_._138_._peg_._333 or 47770_._138_._peg_._440

24. Gly-Leu aminopeptidase (rxn12845_c), EC 3.4.11.2
   H2O + Gly-Leu ⇌ Glycine + L-Leucine  (cytosol)
   Genes: 47770_._138_._peg_._333 or 47770_._138_._peg_._440

25. Glycodeoxycholate amidohydrolase (rxn03094_c), EC 3.5.1.24
   H2O + Glycodeoxycholate ⇌ Glycine + Deoxycholate  (cytosol)
   Genes: 47770_._138_._peg_._1081 or 47770_._138_._peg_._2770

26. methionyl aminopeptidase (rxn12645_c)
   H2O + gly-asn-L ⇌ Glycine + L-Asparagine  (cytosol)
   Genes: 47770_._138_._peg_._333 or 47770_._138_._peg_._440

27. Taurodeoxycholate amidohydrolase (rxn03095_c), EC 3.5.1.24
   H2O + Taurodeoxycholate ⇌ Taurine + Deoxycholate  (cytosol)
   Genes: 47770_._138_._peg_._1081 or 47770_._138_._peg_._2770

28. N(alpha)-Benzyloxycarbonyl-L-leucine urethanehydrolase (rxn01854_c), EC 3.5.1.64
   H2O + H+ + N(alpha)-Benzyloxycarbonyl-L-leucine ⇌ CO2 + L-Leucine + Phenylcarbinol  (cytosol)
   Genes: 47770_._138_._peg_._1828

29. L-Histidinol:NAD+ oxidoreductase (rxn00859_c), EC 1.1.1.23
   H2O + 2 NAD + L-Histidinol ⇌ 2 NADH + 3 H+ + L-Histidine  (cytosol)
   Genes: 47770_._138_._peg_._477

30. thiazole phosphate synthesis (rxn09310_c)
   ATP + L-Tyrosine + L-Cysteine + 1-deoxy-D-xylulose5-phosphate → H2O + CO2 + PPi + AMP + L-Alanine + 2 H+ + 4-Methyl-5--2-phosphoethyl-thiazole + 4-Hydroxy-benzylalcohol  (cytosol)
   Genes: 47770_._138_._peg_._122 or 47770_._138_._peg_._1390

31. O-Acylcarnitine acylhydrolase (rxn06062_c), EC 3.1.1.28
   H2O + O-Acylcarnitine ⇌ Carboxylic acid + H+ + Carnitine  (cytosol)
   Genes: 47770_._138_._peg_._304

32. rxn07056 (rxn07056_c), EC 3.5.1.1, 3.5.1.12, 3.5.1.19
   H2O + Amide ⇌ NH3 + Carboxylic acid  (cytosol)
   Genes: 47770_._138_._peg_._1199 or 47770_._138_._peg_._342

33. isohexadecanoyl-lipoteichoic acid synthesis (n=24), linked, unsubstituted (rxn10297_c), EC 2.7.8.12
   24 CDPglycerol + Diglucosyl-1,2 diisohexadecanoylglycerol ⇌ 24 CMP + 24 H+ + Isohexadecanoyllipoteichoic acid (n=24), linked, unsubstituted  (cytosol)
   Genes: 47770_._138_._peg_._1521 or 47770_._138_._peg_._2774

34. isohexadecanoyl-lipoteichoic acid synthesis (n=24), unlinked, D-alanine substituted (rxn10324_c)
   24 ATP + 24 D-Alanine + Isohexadecanoyllipoteichoic acid (n=24), linked, unsubstituted → 24 PPi + 24 AMP + 48 H+ + Isohexadecanoyllipoteichoic acid (n=24), linked, D-alanine substituted  (cytosol)
   Genes: 47770_._138_._peg_._1692 or 47770_._138_._peg_._2233 or 47770_._138_._peg_._2234

35. isohexadecanoyl-lipoteichoic acid synthesis (n=24), linked, glucose substituted (rxn10306_c), EC 2.4.1.52
   24 UDP-glucose + Isohexadecanoyllipoteichoic acid (n=24), linked, unsubstituted ⇌ 24 UDP + Isohexadecanoyllipoteichoic acid (n=24), linked, glucose substituted  (cytosol)
   Genes: 47770_._138_._peg_._2778

36. [Acyl-carrier-protein] acetyltransferase (rxn05457_c)
   CoA + Myristoyl-ACP ⇌ Myristoyl-CoA + ACP  (cytosol)
   Genes: 47770_._138_._peg_._1839

37. stearyl-ACP:[acyl-carrier-protein] transferase (rxn05459_c), EC 2.3.1.3
   CoA + H+ + Octodecanoyl-ACP ⇌ strcoa + ACP  (cytosol)
   Genes: 47770_._138_._peg_._1839

38. 13-methyl-tetra-decanoyl-ACP:[acyl-carrier-protein] transferase (rxn05453_c), EC 2.3.1.0
   CoA + 2 H+ + 13-methyl-tetra-decanoyl-ACP ⇌ fa3coa + ACP  (cytosol)
   Genes: 47770_._138_._peg_._1839

39. 2-methylbutanoyl-CoA:[acyl-carrier-protein] transferase (rxn05358_c), EC 2.3.1.0
   2-Methylbutyryl-CoA + ACP ⇌ CoA + H+ + 2-methylbutyryl-ACP  (cytosol)
   Genes: 47770_._138_._peg_._1839

40. 4-methyl-3-oxo-hexanoyl-ACP:malonyl-[acyl-carrier-protein] C-acyltransferase (decarboxylating) (rxn05359_c), EC 2.3.1.0
   Malonyl-acyl-carrierprotein- + 2-methylbutyryl-ACP → CO2 + ACP + 4-methyl-3-oxo-hexanoyl-ACP  (cytosol)
   Genes: 47770_._138_._peg_._1837 and 47770_._138_._peg_._1841

41. 2-methylpropionyl-CoA:[acyl-carrier-protein] transferase (rxn05408_c), EC 2.3.1.0
   Isobutyryl-CoA + ACP ⇌ CoA + H+ + isobutyryl-ACP  (cytosol)
   Genes: 47770_._138_._peg_._1839

42. 2-methylpropionyl-ACP:malonyl-[acyl-carrier-protein] C-acyltransferase (decarboxylating) (rxn05409_c), EC 2.3.1.0
   Malonyl-acyl-carrierprotein- + isobutyryl-ACP → CO2 + ACP + 4-methyl-3-oxo-pentanoyl-ACP  (cytosol)
   Genes: 47770_._138_._peg_._1837 and 47770_._138_._peg_._1841

43. 14-methyl-hexa-decanoyl-ACP:[acyl-carrier-protein] transferase (rxn05452_c), EC 2.3.1.0
   CoA + 2 H+ + 14-methyl-hexa-decanoyl-ACP ⇌ fa12coa + ACP  (cytosol)
   Genes: 47770_._138_._peg_._1839

44. anteisoheptadecanoyl-glycerol-3-phosphate O-acyltransferase (rxn10206_c), EC 2.3.1.15
   Glycerol-3-phosphate + fa12coa → CoA + 1-anteisoheptadecanoyl-sn-glycerol 3-phosphate  (cytosol)

45. anteisoheptadecanoyl-1-acylglycerol-3-phosphate O-acyltransferase (rxn10215_c), EC 2.3.1.51
   fa12coa + 1-anteisoheptadecanoyl-sn-glycerol 3-phosphate → CoA + H+ + 1,2-dianteisoheptadecanoyl-sn-glycerol 3-phosphate  (cytosol)

46. anteisoheptadecanoyl-phosphatidate cytidylyltransferase (rxn10221_c), EC 2.7.7.41
   CTP + 1,2-dianteisoheptadecanoyl-sn-glycerol 3-phosphate ⇌ PPi + H+ + CDP-1,2-dianteisoheptadecanoylglycerol  (cytosol)
   Genes: 47770_._138_._peg_._2634

47. anteisoheptadecanoyl-CDPdiacylglycerol:sn-glycerol-3-phosphate 3-phosphatidyltransferase (rxn10260_c), EC 2.7.8.5
   Glycerol-3-phosphate + CDP-1,2-dianteisoheptadecanoylglycerol ⇌ CMP + Dianteisoheptadecanoylphosphatidylglycerophosphate  (cytosol)
   Genes: 47770_._138_._peg_._294

48. anteisoheptadecanoyl-Phosphatidylglycerophosphate phosphohydrolase (rxn10266_c), EC 3.1.3.27
   H2O + Dianteisoheptadecanoylphosphatidylglycerophosphate → Phosphate + H+ + Dianteisoheptadecanoylphosphatidylglycerol  (cytosol)

49. anteisoheptadecanoyl-cardiolipin synthase (rxn10338_c)
   2 Dianteisoheptadecanoylphosphatidylglycerol → Glycerol + Anteisoheptadecanoylcardiolipin (B. subtilis)  (cytosol)

50. Glycerophosphodiester phosphodiesterase (Glycerophosphoglycerol) (rxn08669_c), EC 3.1.4.46
   H2O + Glycerophosphoglycerol ⇌ H+ + Glycerol-3-phosphate + Glycerol  (cytosol)
   Genes: 47770_._138_._peg_._2108 or 47770_._138_._peg_._2802 or 47770_._138_._peg_._43

51. isopentadecanoyl-CDPdiacylglycerol:sn-glycerol-3-phosphate 3-phosphatidyltransferase (rxn10262_c), EC 2.7.8.5
   Glycerol-3-phosphate + CDP-1,2-diisopentadecanoylglycerol ⇌ CMP + Diisopentadecanoylphosphatidylglycerophosphate  (cytosol)
   Genes: 47770_._138_._peg_._294

52. Lysophospholipase L2 (2-acylglycerophosphotidate, n-C12:0) (rxn08817_c), EC 3.1.1.5
   H2O + 2-dodecanoyl-sn-glycerol 3-phosphate ⇌ 2 H+ + Glycerol-3-phosphate + ddca  (cytosol)
   Genes: 47770_._138_._peg_._626

53. Lysophospholipase L1 (2-acylglycerophosphotidate, n-C12:0) (periplasm) (rxn08796_c), EC 3.1.1.5
   H2O + 1-dodecanoyl-sn-glycerol 3-phosphate ⇌ H+ + Glycerol-3-phosphate + ddca  (cytosol)
   Genes: 47770_._138_._peg_._626

54. Lysophospholipase L2 (2-acylglycerophosphotidate, n-C18:1) (rxn08823_c), EC 3.1.1.5
   H2O + 2-octadec-11-enoyl-sn-glycerol 3-phosphate ⇌ 2 H+ + Glycerol-3-phosphate + octadecenoate  (cytosol)
   Genes: 47770_._138_._peg_._626

55. Lysophospholipase L1 (2-acylglycerophosphotidate, n-C18:1) (periplasm) (rxn08802_c), EC 3.1.1.5
   H2O + 1-octadec-11-enoyl-sn-glycerol 3-phosphate ⇌ 2 H+ + Glycerol-3-phosphate + octadecenoate  (cytosol)
   Genes: 47770_._138_._peg_._626

56. anteisopentadecanoyl-CDPdiacylglycerol:sn-glycerol-3-phosphate 3-phosphatidyltransferase (rxn10263_c), EC 2.7.8.5
   Glycerol-3-phosphate + CDP-1,2-dianteisopentadecanoylglycerol ⇌ CMP + Dianteisopentadecanoylphosphatidylglycerophosphate  (cytosol)
   Genes: 47770_._138_._peg_._294

57. Lysophospholipase L1 (2-acylglycerophosphotidate, n-C16:0) (periplasm) (rxn08799_c), EC 3.1.1.5
   H2O + 1-hexadecanoyl-sn-glycerol 3-phosphate ⇌ 2 H+ + Glycerol-3-phosphate + Palmitate  (cytosol)
   Genes: 47770_._138_._peg_._626

58. Phosphatidylglycerol synthase (n-C16:0) (rxn09111_c), EC 2.7.8.5
   Glycerol-3-phosphate + CDP-1,2-dihexadecanoylglycerol ⇌ CMP + Phosphatidylglycerophosphate dihexadecanoyl  (cytosol)
   Genes: 47770_._138_._peg_._294

59. Phosphatidylglycerol synthase (n-C18:1) (rxn09114_c), EC 2.7.8.5
   Glycerol-3-phosphate + CDP-1,2-dioctadec-11-enoylglycerol ⇌ CMP + Phosphatidylglycerophosphate dioctadec-11-enoyl  (cytosol)
   Genes: 47770_._138_._peg_._294

60. Lysophospholipase L2 (2-acylglycerophosphotidate, n-C18:0) (rxn08822_c), EC 3.1.1.5
   H2O + 2-octadecanoyl-sn-glycerol 3-phosphate ⇌ 2 H+ + Glycerol-3-phosphate + ocdca  (cytosol)
   Genes: 47770_._138_._peg_._626

61. Lysophospholipase L1 (2-acylglycerophosphotidate, n-C18:0) (periplasm) (rxn08801_c), EC 3.1.1.5
   H2O + 1-octadecanoyl-sn-glycerol 3-phosphate ⇌ H+ + Glycerol-3-phosphate + ocdca  (cytosol)
   Genes: 47770_._138_._peg_._626

62. isohexadecanoyl-CDPdiacylglycerol:sn-glycerol-3-phosphate 3-phosphatidyltransferase (rxn10264_c), EC 2.7.8.5
   Glycerol-3-phosphate + CDP-1,2-diisohexadecanoylglycerol ⇌ CMP + Diisohexadecanoylphosphatidylglycerophosphate  (cytosol)
   Genes: 47770_._138_._peg_._294

63. Lysophospholipase L2 (2-acylglycerophosphotidate, n-C16:1) (rxn08821_c), EC 3.1.1.5
   H2O + 2-hexadec-9-enoyl-sn-glycerol 3-phosphate ⇌ 2 H+ + Glycerol-3-phosphate + hexadecenoate  (cytosol)
   Genes: 47770_._138_._peg_._626

64. Phosphatidylglycerol synthase (n-C18:0) (rxn09113_c), EC 2.7.8.5
   Glycerol-3-phosphate + CDP-1,2-dioctadecanoylglycerol ⇌ CMP + Phosphatidylglycerophosphate dioctadecanoyl  (cytosol)
   Genes: 47770_._138_._peg_._294

65. Lysophospholipase L2 (2-acylglycerophosphotidate, n-C16:0) (rxn08820_c), EC 3.1.1.5
   H2O + 2-hexadecanoyl-sn-glycerol 3-phosphate ⇌ 2 H+ + Glycerol-3-phosphate + Palmitate  (cytosol)
   Genes: 47770_._138_._peg_._626

66. Phosphatidylglycerol synthase (n-C14:1) (rxn09110_c), EC 2.7.8.5
   Glycerol-3-phosphate + CDP-1,2-ditetradec-7-enoylglycerol ⇌ CMP + Phosphatidylglycerophosphate ditetradec-7-enoyl  (cytosol)
   Genes: 47770_._138_._peg_._294

67. Lysophospholipase L2 (2-acylglycerophosphotidate, n-C14:0) (rxn08818_c), EC 3.1.1.5
   H2O + 2-tetradecanoyl-sn-glycerol 3-phosphate ⇌ 2 H+ + Glycerol-3-phosphate + Myristic acid  (cytosol)
   Genes: 47770_._138_._peg_._626

68. Phosphatidylglycerol synthase (n-C14:0) (rxn09109_c), EC 2.7.8.5
   Glycerol-3-phosphate + CDP-1,2-ditetradecanoylglycerol ⇌ CMP + Phosphatidylglycerophosphate ditetradecanoyl  (cytosol)
   Genes: 47770_._138_._peg_._294

69. isoheptadecanoyl-CDPdiacylglycerol:sn-glycerol-3-phosphate 3-phosphatidyltransferase (rxn10259_c), EC 2.7.8.5
   Glycerol-3-phosphate + CDP-1,2-diisoheptadecanoylglycerol ⇌ CMP + Diisoheptadecanoylphosphatidylglycerophosphate  (cytosol)
   Genes: 47770_._138_._peg_._294

70. isoheptadecanoyl-Phosphatidylglycerophosphate phosphohydrolase (rxn10265_c), EC 3.1.3.27
   H2O + Diisoheptadecanoylphosphatidylglycerophosphate → Phosphate + H+ + Diisoheptadecanoylphosphatidylglycerol  (cytosol)

71. isoheptadecanoyl-cardiolipin synthase (rxn10337_c)
   2 Diisoheptadecanoylphosphatidylglycerol → Glycerol + Isoheptadecanoylcardiolipin (B. subtilis)  (cytosol)

72. Lysophospholipase L1 (2-acylglycerophosphotidate, n-C16:1) (periplasm) (rxn08800_c), EC 3.1.1.5
   H2O + 1-hexadec-9-enoyl-sn-glycerol 3-phosphate ⇌ 2 H+ + Glycerol-3-phosphate + hexadecenoate  (cytosol)
   Genes: 47770_._138_._peg_._626

73. isotetradecanoyl-CDPdiacylglycerol:sn-glycerol-3-phosphate 3-phosphatidyltransferase (rxn10261_c), EC 2.7.8.5
   Glycerol-3-phosphate + CDP-1,2-diisotetradecanoylglycerol ⇌ CMP + Diisotetradecanoylphosphatidylglycerophosphate  (cytosol)
   Genes: 47770_._138_._peg_._294

74. Lysophospholipase L1 (2-acylglycerophosphotidate, n-C14:0) (periplasm) (rxn08797_c), EC 3.1.1.5
   H2O + 1-tetradecanoyl-sn-glycerol 3-phosphate ⇌ H+ + Glycerol-3-phosphate + Myristic acid  (cytosol)
   Genes: 47770_._138_._peg_._626

75. Phosphatidylglycerol synthase (n-C12:0) (rxn09108_c), EC 2.7.8.5
   Glycerol-3-phosphate + CDP-1,2-didodecanoylglycerol ⇌ CMP + Phosphatidylglycerophosphate didodecanoyl  (cytosol)
   Genes: 47770_._138_._peg_._294

76. Phosphatidylglycerol synthase (n-C16:1) (rxn09112_c), EC 2.7.8.5
   Glycerol-3-phosphate + CDP-1,2-dihexadec-9-enoylglycerol ⇌ CMP + Phosphatidylglycerophosphate dihexadec-9-enoyl  (cytosol)
   Genes: 47770_._138_._peg_._294

77. isoheptadecanoyl-glycerol-3-phosphate O-acyltransferase (rxn10205_c), EC 2.3.1.15
   Glycerol-3-phosphate + fa11coa → CoA + 1-isoheptadecanoyl-sn-glycerol 3-phosphate  (cytosol)

78. isoheptadecanoyl-1-acylglycerol-3-phosphate O-acyltransferase (rxn10214_c), EC 2.3.1.51
   fa11coa + 1-isoheptadecanoyl-sn-glycerol 3-phosphate → CoA + H+ + 1,2-diisoheptadecanoyl-sn-glycerol 3-phosphate  (cytosol)

79. isoheptadecanoyl-phosphatidate cytidylyltransferase (rxn10220_c), EC 2.7.7.41
   CTP + 1,2-diisoheptadecanoyl-sn-glycerol 3-phosphate ⇌ PPi + H+ + CDP-1,2-diisoheptadecanoylglycerol  (cytosol)
   Genes: 47770_._138_._peg_._2634

80. isoheptadecanoyl-CDPdiacylglycerol-serine O-phosphatidyltransferase (rxn10226_c), EC 2.7.8.8
   L-Serine + CDP-1,2-diisoheptadecanoylglycerol → CMP + 2 H+ + Diisoheptadecanoylphosphatidylserine  (cytosol)

81. isoheptadecanoyl-phosphatidylserine decarboxylase (rxn10232_c), EC 4.1.1.65
   2 H+ + Diisoheptadecanoylphosphatidylserine → CO2 + Diisoheptadecanoylphosphatidylethanolamine  (cytosol)

82. isoheptadecanoyl-Diacylglycerol kinase (rxn10253_c), EC 2.7.1.107
   ADP + 1,2-diisoheptadecanoyl-sn-glycerol 3-phosphate → ATP + 1,2-Diisoheptadecanoyl-sn-glycerol  (cytosol)

83. isoheptadecanoyl-UDP-glucosyltransferase (monoglucosyl) (rxn10283_c)
   UDP-glucose + 1,2-Diisoheptadecanoyl-sn-glycerol → UDP + Monoglucosyl-1,2 diisoheptadecanoylglycerol  (cytosol)

84. isoheptadecanoyl-UDP-glucosyltransferase (diglucosyl) (rxn10274_c)
   UDP-glucose + Monoglucosyl-1,2 diisoheptadecanoylglycerol → UDP + Diglucosyl-1,2 diisoheptadecanoylglycerol  (cytosol)

85. isoheptadecanoyl-lipoteichoic acid synthesis (n=24), linked, unsubstituted (rxn10292_c), EC 2.7.8.12
   24 CDPglycerol + Diglucosyl-1,2 diisoheptadecanoylglycerol ⇌ 24 CMP + 24 H+ + Isoheptadecanoyllipoteichoic acid (n=24), linked, unsubstituted  (cytosol)
   Genes: 47770_._138_._peg_._1521 or 47770_._138_._peg_._2774

86. isoheptadecanoyl-lipoteichoic acid synthesis (n=24), linked, glucose substituted (rxn10301_c), EC 2.4.1.52
   24 UDP-glucose + Isoheptadecanoyllipoteichoic acid (n=24), linked, unsubstituted ⇌ 24 UDP + Isoheptadecanoyllipoteichoic acid (n=24), linked, glucose substituted  (cytosol)
   Genes: 47770_._138_._peg_._2778

87. isoheptadecanoyl-lipoteichoic acid synthesis (n=24), unlinked, D-alanine substituted (rxn10319_c)
   24 ATP + 24 D-Alanine + Isoheptadecanoyllipoteichoic acid (n=24), linked, unsubstituted → 24 PPi + 24 AMP + 48 H+ + Isoheptadecanoyllipoteichoic acid (n=24), linked, D-alanine substituted  (cytosol)
   Genes: 47770_._138_._peg_._1692 or 47770_._138_._peg_._2233 or 47770_._138_._peg_._2234

88. isoheptadecanoyl-lipoteichoic acid synthesis (n=24), linked, N-acetylglucosamine substituted (rxn10310_c), EC 2.7.8.-
   24 UDP-N-acetylglucosamine + Isoheptadecanoyllipoteichoic acid (n=24), linked, unsubstituted → 24 UDP + Isoheptadecanoyllipoteichoic acid (n=24), linked, N-acetyl-D-glucosamine  (cytosol)

89. Lysophospholipase L2 (2-acylglycerophosphoethanolamine, n-C14:0) (rxn08839_c), EC 3.1.1.5
   H2O + 2-Acyl-sn-glycero-3-phosphoethanolamine tetradecanoyl ⇌ H+ + Glycerophosphoethanolamine + Myristic acid  (cytosol)
   Genes: 47770_._138_._peg_._626

90. Lysophospholipase L1 (2-acylglycerophosphoethanolamine, n-C16:1) (periplasm) (rxn08807_c), EC 3.1.1.5
   H2O + 1-Acyl-sn-glycero-3-phosphoethanolamine hexadec-9-enoyl ⇌ H+ + Glycerophosphoethanolamine + hexadecenoate  (cytosol)
   Genes: 47770_._138_._peg_._626

91. Lysophospholipase L2 (2-acylglycerophosphoethanolamine, n-C12:0) (rxn08838_c), EC 3.1.1.5
   H2O + 2-Acyl-sn-glycero-3-phosphoethanolamine dodecanoyl ⇌ H+ + Glycerophosphoethanolamine + ddca  (cytosol)
   Genes: 47770_._138_._peg_._626

92. Lysophospholipase L1 (2-acylglycerophosphoethanolamine, n-C18:1) (periplasm) (rxn08809_c), EC 3.1.1.5
   H2O + L-2-Lysophosphatidylethanolamine ⇌ H+ + Glycerophosphoethanolamine + octadecenoate  (cytosol)
   Genes: 47770_._138_._peg_._626

93. Lysophospholipase L2 (2-acylglycerophosphoethanolamine, n-C16:0) (rxn08841_c), EC 3.1.1.5
   H2O + 2-Acyl-sn-glycero-3-phosphoethanolamine (n-C16:0) ⇌ H+ + Palmitate + Glycerophosphoethanolamine  (cytosol)
   Genes: 47770_._138_._peg_._626

94. Lysophospholipase L1 (2-acylglycerophosphoglycerol, n-C16:0) (periplasm) (rxn08813_c), EC 3.1.1.5
   H2O + 1-Acyl-sn-glycero-3-phosphoglycerol hexadecanoyl ⇌ H+ + Palmitate + Glycerophosphoglycerol  (cytosol)
   Genes: 47770_._138_._peg_._626

95. Lysophospholipase L2 (2-acylglycerophosphoglycerol, n-C16:0) (rxn08848_c), EC 3.1.1.5
   H2O + 2-Acyl-sn-glycero-3-phosphoglycerol hexadecanoyl ⇌ H+ + Palmitate + Glycerophosphoglycerol  (cytosol)
   Genes: 47770_._138_._peg_._626

96. Lysophospholipase L1 (2-acylglycerophosphoethanolamine, n-C16:0) (periplasm) (rxn08806_c), EC 3.1.1.5
   H2O + 1-Acyl-sn-glycero-3-phosphoethanolamine hexadecanoyl ⇌ H+ + Palmitate + Glycerophosphoethanolamine  (cytosol)
   Genes: 47770_._138_._peg_._626

97. Lysophospholipase L2 (2-acylglycerophosphoethanolamine, n-C18:1) (rxn08844_c), EC 3.1.1.5
   H2O + 2-Acyl-sn-glycero-3-phosphoethanolamine octadec-11-enoyl ⇌ H+ + Glycerophosphoethanolamine + octadecenoate  (cytosol)
   Genes: 47770_._138_._peg_._626

98. Lysophospholipase L2 (2-acylglycerophosphoethanolamine, n-C18:0) (rxn08843_c), EC 3.1.1.5
   H2O + 2-Acyl-sn-glycero-3-phosphoethanolamine (n-C18:0) ⇌ H+ + Glycerophosphoethanolamine + ocdca  (cytosol)
   Genes: 47770_._138_._peg_._626

99. Lysophospholipase L1 (2-acylglycerophosphoethanolamine, n-C14:0) (periplasm) (rxn08804_c), EC 3.1.1.5
   H2O + 1-Acyl-sn-glycero-3-phosphoethanolamine tetradecanoyl ⇌ H+ + Glycerophosphoethanolamine + Myristic acid  (cytosol)
   Genes: 47770_._138_._peg_._626

100. Lysophospholipase L1 (2-acylglycerophosphoethanolamine, n-C12:0) (periplasm) (rxn08803_c), EC 3.1.1.5
   H2O + 1-Acyl-sn-glycero-3-phosphoethanolamine dodecanoyl ⇌ H+ + Glycerophosphoethanolamine + ddca  (cytosol)
   Genes: 47770_._138_._peg_._626

101. Lysophospholipase L1 (2-acylglycerophosphoethanolamine, n-C14:1) (periplasm) (rxn08805_c), EC 3.1.1.5
   H2O + 1-Acyl-sn-glycero-3-phosphoethanolamine tetradec-7-enoyl ⇌ H+ + Glycerophosphoethanolamine + tetradecenoate  (cytosol)
   Genes: 47770_._138_._peg_._626

102. Lysophospholipase L2 (2-acylglycerophosphoethanolamine, n-C16:1) (rxn08842_c), EC 3.1.1.5
   H2O + 2-Acyl-sn-glycero-3-phosphoethanolamine hexadec-9-enoyl ⇌ H+ + Glycerophosphoethanolamine + hexadecenoate  (cytosol)
   Genes: 47770_._138_._peg_._626

103. Lysophospholipase L1 (2-acylglycerophosphoglycerol, n-C16:1) (periplasm) (rxn08814_c), EC 3.1.1.5
   H2O + 1-Acyl-sn-glycero-3-phosphoglycerol hexadec-9-enoyl ⇌ H+ + Glycerophosphoglycerol + hexadecenoate  (cytosol)
   Genes: 47770_._138_._peg_._626

104. Lysophospholipase L2 (2-acylglycerophosphoglycerol, n-C12:0) (rxn08845_c), EC 3.1.1.5
   H2O + 2-Acyl-sn-glycero-3-phosphoglycerol dodecanoyl ⇌ H+ + ddca + Glycerophosphoglycerol  (cytosol)
   Genes: 47770_._138_._peg_._626

105. Lysophospholipase L1 (2-acylglycerophosphoglycerol, n-C12:0) (periplasm) (rxn08810_c), EC 3.1.1.5
   H2O + 1-Acyl-sn-glycero-3-phosphoglycerol dodecanoyl ⇌ H+ + ddca + Glycerophosphoglycerol  (cytosol)
   Genes: 47770_._138_._peg_._626